Vitamin B6 metabolism in Bacillus cereus BAG6O 2
Subsystem of AGORA2 Bacillus cereus BAG6O 2, a genome-scale metabolic model of Bacillus cereus BAG6O 2, version 2.01. It holds 10 reactions and 11 genes.

reaction | equation | compartment | EC | gene rule | PMID
E4PD: Erythrose 4-phosphate dehydrogenase | D-Erythrose 4-phosphate + H2O + NAD+ ⇌ 4-Phospho-D-erythronate + 2 H+ + NADH | cytosol | 1.2.1.72 | 1053193.3.2642.peg | -
PERD: Erythronate 4-phosphate (4per) dehydrogenase | 4-Phospho-D-erythronate + NAD+ ⇌ H+ + NADH + 2-Oxo-3-hydroxy-4-phosphobutanoate | cytosol | 1.1.1.290 | 1053193.3.764_4.peg | -
OHPBAT: O-Phospho-4-hydroxy-L-threonine:2-oxoglutarate aminotransferase | L-glutamate + 2-Oxo-3-hydroxy-4-phosphobutanoate ⇌ 2-Oxoglutarate + O-Phospho-4-hydroxy-L-threonine | cytosol | 2.6.1.52 | 1053193.3.765.peg | -
4HTHRS: 4-Hydroxy-L-threonine synthase | H2O + O-Phospho-4-hydroxy-L-threonine → 4-Hydroxy-L-threonine + phosphate | cytosol | 4.2.3.1 | IEM_RS16905 or WP_002202337.1 | -
PLPS: Pyridoxine biosynthesis glutamine amidotransferase | Glyceraldehyde 3-phosphate + L-glutamine + D-ribulose 5-phosphate(2-) → L-glutamate + 3 H2O + H+ + phosphate + Pyridoxal 5-phosphate | cytosol | 2.4.2.- | IEM_RS14750 or IEM_RS14745 | -
PYDAMK: Pyridoxamine Kinase | ATP + Pyridoxamine → ADP + H+ + Pyridoxamine 5-phosphate | cytosol | 2.7.1.35 | IEM_RS16900 or WP_002202336.1 | -
PYAM5POr: Pyridoxamine 5-Phosphate Oxidase | H2O + O2 + Pyridoxamine 5-phosphate → Hydrogen peroxide + Ammonium + Pyridoxal 5-phosphate | cytosol | 1.4.3.5 | IEM_RS10785 | -
PYDXK: Pyridoxal Kinase | ATP + Pyridoxal → ADP + H+ + Pyridoxal 5-phosphate | cytosol | 2.7.1.35 | 1053193.3.2938_12.peg | -
PYDXNK: Pyridoxine Kinase | ATP + Pyridoxine → ADP + H+ + Pyridoxine 5-phosphate | cytosol | 2.7.1.35 | IEM_RS16900 or WP_002202336.1 | -
PDX5PO2: pyridoxine 5-phosphate oxidase (anaerboic | NAD+ + Pyridoxine 5-phosphate → H+ + NADH + Pyridoxal 5-phosphate | cytosol | 1.4.3.5 | - | -

Genes: IEM_RS16905, WP_002202337.1, 1053193.3.2642.peg, 1053193.3.765.peg, 1053193.3.764_4.peg, IEM_RS14750, IEM_RS14745, IEM_RS10785, IEM_RS16900, WP_002202336.1, 1053193.3.2938_12.peg